One subsystem of Clostridium_sp_M62 (aitorres2/Analysis-of-Metabolic-Interactions-in-a-Synthetic-Consortium-Including-Butyrogenic-Gut-Microbes), a genome-scale metabolic model of an organism or community that the file does not name: 6 reactions and 1 gene.

reaction | equation | compartment | EC | gene rule | PMID
Dodecanoyl-[acyl-carrier-protein] hydrolase | H2O + Dodecanoyl-ACP -> H+ + ACP + ddca | cytosol | 3.1.2.21 | contig_29_30548_28251 | -
fatty-acyl-ACP hydrolase | H2O + Decanoyl-ACP -> H+ + ACP + Decanoate | cytosol | 3.1.2.14 | - | -
fatty-acyl-ACP hydrolase | H2O + Myristoyl-ACP -> H+ + ACP + Myristic acid | cytosol | 3.1.2.14 | - | -
fatty-acyl-ACP hydrolase | H2O + Octanoyl-ACP -> H+ + ACP + octanoate | cytosol | 3.1.2.14 | - | -
fatty-acyl-ACP hydrolase | H2O + Octadecanoyl-ACP -> H+ + ACP + ocdca | cytosol | 3.1.2.14 | - | -
RXN-9548 | H2O + Stearoyl-[acyl-carrier protein] -> H+ + ACP + ocdca | cytosol | 3.1.2.14 | - | -

Subsystem: palmitoleate biosynthesis II (plants and bacteria)